One subsystem of KBase model GCF_001584185.1, a genome-scale metabolic model of Collimonas pratensis: 7 reactions and 15 genes.
The model file names no subsystems; reactions are grouped by the subsystem or pathway that their identifiers have in BiGG, VMH, KEGG or MetaCyc, so a group may be only a fragment of its pathway.

1. (S)-3-Hydroxybutanoyl-CoA:NAD+ oxidoreductase, EC 1.1.1.211, 1.1.1.35
   NAD + (S)-3-Hydroxybutyryl-CoA <-> NADH + H+ + Acetoacetyl-CoA  (cytosol)
   Genes: CPter91_RS17855 and CPter91_RS02870

2. Acetyl-CoA:acetyl-CoA C-acetyltransferase, EC 2.3.1.9
   2 Acetyl-CoA <-> CoA + Acetoacetyl-CoA  (cytosol)
   Genes: (CPter91_RS02880 and CPter91_RS17850 and CPter91_RS24525 and CPter91_RS02625) or (CPter91_RS02625 and CPter91_RS02880 and CPter91_RS00710 and CPter91_RS17850 and CPter91_RS24525)

3. acyl-CoA dehydrogenase (octanoyl-CoA)
   NADH + H+ + (2E)-Octenoyl-CoA -> NAD + Octanoyl-CoA  (cytosol)
   Genes: CPter91_RS17880

4. acyl-CoA dehydrogenase (tetradecanoyl-CoA)
   NADH + H+ + (2E)-Tetradecenoyl-CoA -> NAD + Myristoyl-CoA  (cytosol)
   Genes: CPter91_RS17880

5. (S)-3-Hydroxybutanoyl-CoA 3-epimerase, EC 5.1.2.3
   (S)-3-Hydroxybutyryl-CoA <-> (R)-3-Hydroxybutanoyl-CoA  (cytosol)
   Genes: CPter91_RS17855

6. (S)-3-Hydroxybutanoyl-CoA hydro-lyase, EC 4.2.1.-, 4.2.1.17, 4.2.1.55
   (S)-3-Hydroxybutyryl-CoA <-> H2O + Crotonyl-CoA  (cytosol)
   Genes: CPter91_RS01440 and CPter91_RS11885 and CPter91_RS19040 and CPter91_RS03835 and CPter91_RS02870 and CPter91_RS02885

7. Butanoyl-CoA:oxygen 2-oxidoreductase, EC 1.3.3.6, 1.3.8.1, 1.3.99.-
   Crotonyl-CoA + FADH2 -> FAD + H+ + Butyryl-CoA  (cytosol)
   Genes: CPter91_RS24540 and CPter91_RS21880

Genes: CPter91_RS17855, CPter91_RS02870, CPter91_RS02880, CPter91_RS17850, CPter91_RS24525, CPter91_RS02625, CPter91_RS00710, CPter91_RS17880, CPter91_RS24540, CPter91_RS21880, CPter91_RS01440, CPter91_RS11885, CPter91_RS19040, CPter91_RS03835, CPter91_RS02885

Subsystem: Fatty Acid Degradation